AGORA2 Enterococcus faecalis UAA906: Cholesterol metabolism
Organism: Enterococcus faecalis UAA906
4 reactions and 5 genes.

1. Dimethylallyltranstransferase (DMATT), EC 2.5.1.1
   Dimethylallyl diphosphate + Isopentenyl diphosphate => Geranyl diphosphate + Diphosphate  (cytosol)
   Genes: unknown gene and SCQ_RS07405 and unknown genes
   Rhea 22411; KEGG R01658; MetaNetX MNXR97512

2. Geranyltranstransferase (GRTT), EC 2.5.1.10
   Geranyl diphosphate + Isopentenyl diphosphate => Farnesyl diphosphate + Diphosphate  (cytosol)
   Genes: SCQ_RS07405 and unknown genes
   Rhea 19364; KEGG R02003; MetaNetX MNXR99634

3. Farnesyltranstransferase (FRTT), EC 2.5.1.29
   Farnesyl diphosphate + Isopentenyl diphosphate => 2-trans,6-trans,10-trans-geranylgeranyl diphosphate(3-) + Diphosphate  (cytosol)
   Genes: (SCQ_RS12165 or SCQ_RS16455) or SCQ_RS16450
   MetaNetX MNXR55435

4. Farnesyltranstransferase (Trans, Trans, Cis-Geranylgeranyl Diphosphate-Generating) (FT), EC 2.5.1.-
   Farnesyl diphosphate + Isopentenyl diphosphate => Diphosphate + trans,trans,cis-Geranylgeranyl diphosphate  (cytosol)
   Genes: SCQ_RS13450
   MetaNetX MNXR99666